AGORA2 Streptococcus pneumoniae GA62681: Drug metabolism
Organism: Streptococcus pneumoniae GA62681
5 reactions and 3 genes.

reaction | equation | compartment | EC | gene rule | PMID
Chloramphenicol Microbiota nitroreduction | Chloramphenicol + H+ + NADPH <=> H2O + NADP+ + Nitrosochloramphenicol | cytosol | - | 1131629.3.577.peg | -
Clonazepam Microbiota nitroreduction | Clonazepam + 3 H+ + 3 NADPH <=> 7-Aminoclonazepam + 2 H2O + 3 NADP+ | cytosol | - | 1131629.3.577.peg | -
Cytidine Deaminase (Gemcitabine) | Gemcitabine + H2O + H+ => 2,2-Difluorodeoxyuridine + Ammonium | cytosol | - | 1131629.3.795.peg | -
B-Galactosidase (Lactulose), Extracellular | H2O + Lactulose => D-Fructose + D-Galactose | extracellular space | - | 1131629.3.601_8.peg | -
Nitrazepam Microbiota nitroreduction | 3 H+ + 3 NADPH + Nitrazepam, Benzalin, Neozepam <=> 7-Amino Nitrozepam + 2 H2O + 3 NADP+ | cytosol | - | 1131629.3.577.peg | -